One subsystem of KBase model GCF_001676785.2, a genome-scale metabolic model of Brachyspira hyodysenteriae ATCC 27164: 10 reactions.
The model file names no subsystems; reactions are grouped by the subsystem or pathway that their identifiers have in BiGG, VMH, KEGG or MetaCyc, so a group may be only a fragment of its pathway.

1. LPS heptose kinase I (LPS core synthesis)
   ATP + heptosyl-heptosyl-kdo2-lipidA → ADP + 4 H+ + phospho-heptosyl-heptosyl-kdo2-lipidA  (cytosol)

2. heptosyltransferase III (LPS core synthesis)
   ADP-L-glycero-D-manno-heptose + phospho-heptosyl-heptosyl-kdo2-lipidA → ADP + heptosyl-phospho-heptosyl-heptosyl-kdo2-lipidA  (cytosol)

3. LPS heptose kinase II (LPS core synthesis)
   ATP + heptosyl-phospho-heptosyl-heptosyl-kdo2-lipidA → ADP + H+ + phospho-heptosyl-phospho-heptosyl-heptosyl-kdo2-lipidA  (cytosol)

4. 3-deoxy-D-manno-octulosonic acid transferase III (LPS core biosynthesis)
   CMP-KDO + phospho-heptosyl-phospho-heptosyl-heptosyl-kdo2-lipidA → CMP + H+ + kdo-phospho-heptosyl-phospho-heptosyl-heptosyl-kdo2-lipidA  (cytosol)

5. rhamnosyltransferase I (LPS core biosynthesis)
   4 H+ + dTDP-rhamnose + kdo-phospho-heptosyl-phospho-heptosyl-heptosyl-kdo2-lipidA → dTDP + inner core oligosaccharide lipid A  (cytosol)

6. glucosyltransferase I (LPS core synthesis)
   UDP-glucose + inner core oligosaccharide lipid A → UDP + 4 H+ + glucosyl-inner core oligosaccharide lipid A  (cytosol)

7. galactosyltransferase I (LPS core synthesis)
   UDP-glucose + glucosyl-inner core oligosaccharide lipid A → UDP + galactosyl-glucosyl-inner core oligosaccharide lipid A  (cytosol)

8. glucosyltransferase II (LPS core synthesis)
   UDP-glucose + galactosyl-glucosyl-inner core oligosaccharide lipid A → UDP + glucosyl-galactosyl-glucosyl-inner core oligosaccharide lipid A  (cytosol)

9. glucosyltransferase III (LPS core synthesis)
   UDP-glucose + glucosyl-galactosyl-glucosyl-inner core oligosaccharide lipid A → UDP + glucosyl-glucosyl-galactosyl-glucosyl-inner core oligosaccharide lipid A  (cytosol)

10. heptosyltransferase IV (LPS core synthesis)
   ADP-L-glycero-D-manno-heptose + glucosyl-glucosyl-galactosyl-glucosyl-inner core oligosaccharide lipid A → ADP + core oligosaccharide lipid A  (cytosol)

Subsystem: Lipopolysaccharide Biosynthesis / Recycling